M_xanthus_model_V3_hdca (BondonMickael/M_xanthus-E_coli-Predation): Oxidative Phosphorylation
Organism: an organism or community that the file does not name
7 reactions and 10 genes.
The model file names no subsystems; reactions are grouped by the subsystem or pathway that their identifiers have in BiGG, VMH, KEGG or MetaCyc, so a group may be only a fragment of its pathway.

- FADH2 + Ubiquinone-8 -> FAD + H+ + Ubiquinol-8 in the cytosol. succinate dehyrdogenase, encoded by MXAN_1072 and MXAN_5224 and MXAN_5222 and MXAN_3539 and MXAN_3540. MetaNetX MNXR104630.
- 2-Demethylmenaquinone 8 + H+ + NADH -> 2-Demethylmenaquinol 8 + NAD in the cytosol. quinone reductase [c] (EC 1.6.5.2, 1.6.5.3), encoded by MXAN_1442 and MXAN_0385. MetaNetX MNXR101876.
- 2 H+ [extracellular space] + NADH [cytosol] + NADP [cytosol] -> 2 H+ [cytosol] + NAD [cytosol] + NADPH [cytosol]. NAD(P) transhydrogenase (periplasm) (EC 1.6.1.1), encoded by MXAN_2411. Rhea 11695; MetaNetX MNXR104805.
- H2 [cytosol] + 2 H+ [cytosol] + Ubiquinone-8 [cytosol] -> 2 H+ [extracellular space] + Ubiquinol-8 [cytosol]. hydrogenase (ubiquinone-8: 2 protons) (periplasm) (EC 1.18.99.1), encoded by MXAN_6913. MetaNetX MNXR100753.
- 2 H+ [cytosol] + Nitrate [cytosol] + Ubiquinol-8 [cytosol] <-> H2O [cytosol] + 2 H+ [extracellular space] + Nitrite [cytosol] + Ubiquinone-8 [cytosol]. Nitrate reductase (Ubiquinol-8) (periplasm) (EC 1.7.99.4), encoded by MXAN_5559. MetaNetX MNXR101986.
- H+ + Menaquinone 8 + NADH -> Menaquinol 8 + NAD in the cytosol. NADH dehydrogenase (menaquinone-8 & 0 protons) (EC 1.6.5.3), encoded by MXAN_1442 and MXAN_0385. MetaNetX MNXR101863.
- 2 H+ [cytosol] + Menaquinol 8 [cytosol] + Nitrate [cytosol] -> H2O [cytosol] + 2 H+ [extracellular space] + Menaquinone 8 [cytosol] + Nitrite [cytosol]. Nitrate reductase (Menaquinol-8) (periplasm), encoded by MXAN_5559. MetaNetX MNXR101988.

Genes: MXAN_1072, MXAN_5224, MXAN_5222, MXAN_3539, MXAN_3540, MXAN_1442, MXAN_0385, MXAN_2411, MXAN_6913, MXAN_5559